Pathway: 2-Oxocarboxylic acid metabolism - Aeribacillus composti
KEGG pathway acop01210
Organism: Aeribacillus composti (Prokaryotes > Bacteria > Bacilli > Aeribacillus)
Derived from the reference map by orthology, which does not show that the pathway is active here.
Class: Pathway map

[Valine/isoleucine biosynthesis, pyruvate => valine / 2-oxobutanoate => isoleucine (module M00019, complete in this genome)]
Step 1: Pyruvate => (S)-2-Acetolactate. (S)-2-Acetolactate + CO2 <=> 2 Pyruvate (R00226, EC 2.2.1.6). Catalysed by acetolactate synthase I/II/III large subunit: ilvB (RI196_13575), RI196_15210, RI196_16245; acetolactate synthase I/III small subunit: ilvN (RI196_13570).
Step 2: (S)-2-Acetolactate <=> 3-Hydroxy-3-methyl-2-oxobutanoic acid (R05071, EC 1.1.1.86). Catalysed by ketol-acid reductoisomerase: ilvC (RI196_13565).
Step 3: 3-Hydroxy-3-methyl-2-oxobutanoic acid => (R)-2,3-Dihydroxy-3-methylbutanoate. (R)-2,3-Dihydroxy-3-methylbutanoate + NADP+ <=> 3-Hydroxy-3-methyl-2-oxobutanoic acid + NADPH + H+ (R04440, EC 1.1.1.86). Catalysed by ketol-acid reductoisomerase: ilvC.
  Alternative to steps 2-3: (S)-2-Acetolactate => (R)-2,3-Dihydroxy-3-methylbutanoate. (R)-2,3-Dihydroxy-3-methylbutanoate + NADP+ <=> (S)-2-Acetolactate + NADPH + H+ (R04439, EC 1.1.1.86). Catalysed by ketol-acid reductoisomerase: ilvC.
Step 4: (R)-2,3-Dihydroxy-3-methylbutanoate => 3-Methyl-2-oxobutanoic acid. (R)-2,3-Dihydroxy-3-methylbutanoate <=> 3-Methyl-2-oxobutanoic acid + H2O (R04441, EC 4.2.1.9). Catalysed by dihydroxy-acid dehydratase: ilvD (RI196_08530).
Step 5: 3-Methyl-2-oxobutanoic acid <=> L-Valine. L-Valine + 2-Oxoglutarate <=> 3-Methyl-2-oxobutanoic acid + L-Glutamate (R01214, EC 2.6.1.42). Catalysed by branched-chain amino acid aminotransferase: RI196_01850.
Step 6: New starting compound: 2-Oxobutanoate => (S)-2-Aceto-2-hydroxybutanoate. Pyruvate + 2-Oxobutanoate <=> (S)-2-Aceto-2-hydroxybutanoate + CO2 (R08648, EC 2.2.1.6). Catalysed by acetolactate synthase I/II/III large subunit: ilvB, RI196_15210, RI196_16245; acetolactate synthase I/III small subunit: ilvN.
Step 7: (S)-2-Aceto-2-hydroxybutanoate <=> (R)-3-Hydroxy-3-methyl-2-oxopentanoate (R05069, EC 1.1.1.86). Catalysed by ketol-acid reductoisomerase: ilvC.
Step 8: (R)-3-Hydroxy-3-methyl-2-oxopentanoate => (R)-2,3-Dihydroxy-3-methylpentanoate. (R)-2,3-Dihydroxy-3-methylpentanoate + NADP+ <=> (R)-3-Hydroxy-3-methyl-2-oxopentanoate + NADPH + H+ (R05068, EC 1.1.1.86). Catalysed by ketol-acid reductoisomerase: ilvC.
Step 9: (R)-2,3-Dihydroxy-3-methylpentanoate => (S)-3-Methyl-2-oxopentanoic acid. (R)-2,3-Dihydroxy-3-methylpentanoate <=> (S)-3-Methyl-2-oxopentanoic acid + H2O (R05070, EC 4.2.1.9). Catalysed by dihydroxy-acid dehydratase: ilvD.
Step 10: (S)-3-Methyl-2-oxopentanoic acid <=> L-Isoleucine. L-Isoleucine + 2-Oxoglutarate <=> (S)-3-Methyl-2-oxopentanoic acid + L-Glutamate (R02199, EC 2.6.1.42). Catalysed by branched-chain amino acid aminotransferase: RI196_01850.

[Citrate cycle, first carbon oxidation, oxaloacetate => 2-oxoglutarate (module M00010, complete in this genome)]
Step 1: Oxaloacetate + Acetyl-CoA => Citrate. Citrate + CoA <=> Acetyl-CoA + H2O + Oxaloacetate (R00351, EC 2.3.3.1, 2.3.3.5). Catalysed by citrate synthase: mmgD (RI196_08745), citZ (RI196_13855).
Step 2: Citrate => Isocitrate. Citrate <=> cis-Aconitate + H2O (R01325, EC 4.2.1.3). Catalysed by aconitate hydratase: acnA (RI196_09545). Then: Isocitrate <=> cis-Aconitate + H2O (R01900, EC 4.2.1.3). Catalysed by aconitate hydratase: acnA. Alternatively: Citrate <=> Isocitrate (R01324, EC 4.2.1.3). Catalysed by aconitate hydratase: acnA.
Step 3: Isocitrate => 2-Oxoglutarate. Isocitrate + NADP+ <=> Oxalosuccinate + NADPH + H+ (R01899, EC 1.1.1.42). Catalysed by isocitrate dehydrogenase: icd (RI196_13850). Then: Oxalosuccinate <=> 2-Oxoglutarate + CO2 (R00268, EC 1.1.1.42). Catalysed by isocitrate dehydrogenase: icd. Alternatively: Isocitrate + NADP+ <=> 2-Oxoglutarate + CO2 + NADPH + H+ (R00267, EC 1.1.1.42). Catalysed by isocitrate dehydrogenase: icd.

[Ornithine biosynthesis, glutamate => ornithine (module M00028, complete in this genome)]
Step 1: L-Glutamate => N-Acetyl-L-glutamate. Acetyl-CoA + L-Glutamate <=> CoA + N-Acetyl-L-glutamate (R00259, EC 2.3.1.1). Catalysed by amino-acid N-acetyltransferase: RI196_16140; glutamate N-acetyltransferase / amino-acid N-acetyltransferase: argJ (RI196_05360).
Step 2: N-Acetyl-L-glutamate => N-Acetyl-L-glutamate 5-phosphate. ATP + N-Acetyl-L-glutamate <=> ADP + N-Acetyl-L-glutamate 5-phosphate (R02649, EC 2.7.2.8). Catalysed by acetylglutamate kinase: argB (RI196_05365).
Step 3: N-Acetyl-L-glutamate 5-phosphate => N-Acetyl-L-glutamate 5-semialdehyde. N-Acetyl-L-glutamate 5-semialdehyde + Orthophosphate + NADP+ <=> N-Acetyl-L-glutamate 5-phosphate + NADPH + H+ (R03443, EC 1.2.1.38). Catalysed by N-acetyl-gamma-glutamyl-phosphate reductase: argC (RI196_05355).
Step 4: N-Acetyl-L-glutamate 5-semialdehyde => N-Acetylornithine. N-Acetylornithine + 2-Oxoglutarate <=> N-Acetyl-L-glutamate 5-semialdehyde + L-Glutamate (R02283, EC 2.6.1.11). Catalysed by acetylornithine/N-succinyldiaminopimelate aminotransferase: RI196_05370.
Step 5: N-Acetylornithine => L-Ornithine. N-Acetylornithine + L-Glutamate <=> L-Ornithine + N-Acetyl-L-glutamate (R02282, EC 2.3.1.35). Catalysed by glutamate N-acetyltransferase / amino-acid N-acetyltransferase: argJ.

[Leucine biosynthesis, 2-oxoisovalerate => 2-oxoisocaproate (module M00432, complete in this genome)]
Step 1: 3-Methyl-2-oxobutanoic acid + Acetyl-CoA => alpha-Isopropylmalate. alpha-Isopropylmalate + CoA <=> Acetyl-CoA + 3-Methyl-2-oxobutanoic acid + H2O (R01213, EC 2.3.3.13). Catalysed by 2-isopropylmalate synthase: RI196_13560.
Step 2: alpha-Isopropylmalate => (2R,3S)-3-Isopropylmalate. alpha-Isopropylmalate <=> 2-Isopropylmaleate + H2O (R03968, EC 4.2.1.33). Catalysed by 3-isopropylmalate/(R)-2-methylmalate dehydratase large subunit: leuC (RI196_13550); 3-isopropylmalate/(R)-2-methylmalate dehydratase small subunit: leuD (RI196_13545). Then: (2R,3S)-3-Isopropylmalate <=> 2-Isopropylmaleate + H2O (R04001, EC 4.2.1.33). Catalysed by 3-isopropylmalate/(R)-2-methylmalate dehydratase large subunit: leuC; 3-isopropylmalate/(R)-2-methylmalate dehydratase small subunit: leuD.
Step 3: (2R,3S)-3-Isopropylmalate => 4-Methyl-2-oxopentanoate. (2R,3S)-3-Isopropylmalate + NAD+ <=> (2S)-2-Isopropyl-3-oxosuccinate + NADH + H+ (R04426, EC 1.1.1.85). Catalysed by 3-isopropylmalate dehydrogenase: leuB (RI196_13555). Then: 4-Methyl-2-oxopentanoate + CO2 <=> (2S)-2-Isopropyl-3-oxosuccinate (R01652). Non-enzymatic.

[Isoleucine biosynthesis, pyruvate => 2-oxobutanoate (module M00535, partly present)]
Step 1: Pyruvate => (R)-2-Methylmalate. Reaction R07399. No gene is listed for this step.
Step 2: (R)-2-Methylmalate => 2-Methylmaleate. (R)-2-Methylmalate <=> 2-Methylmaleate + H2O (R03896, EC 4.2.1.35). Catalysed by 3-isopropylmalate/(R)-2-methylmalate dehydratase large subunit: leuC; 3-isopropylmalate/(R)-2-methylmalate dehydratase small subunit: leuD.
Step 3: 2-Methylmaleate => D-erythro-3-Methylmalate. 2-Methylmaleate + H2O <=> D-erythro-3-Methylmalate (R03898, EC 4.2.1.35). Catalysed by 3-isopropylmalate/(R)-2-methylmalate dehydratase large subunit: leuC; 3-isopropylmalate/(R)-2-methylmalate dehydratase small subunit: leuD.
Step 4: D-erythro-3-Methylmalate => 2-Oxobutanoate. 2-Oxobutanoate + CO2 + NADH + H+ <=> D-erythro-3-Methylmalate + NAD+ (R00994, EC 1.1.1.85). Catalysed by 3-isopropylmalate dehydrogenase: leuB.

[Further reactions]
  L-Aspartate => 4-Phospho-L-aspartate. ATP + L-Aspartate <=> ADP + 4-Phospho-L-aspartate (R00480, EC 2.7.2.4). Catalysed by aspartate kinase: RI196_06730, dapG (RI196_10470).
  4-Phospho-L-aspartate => L-Aspartate 4-semialdehyde. L-Aspartate 4-semialdehyde + Orthophosphate + NADP+ <=> 4-Phospho-L-aspartate + NADPH + H+ (R02291, EC 1.2.1.11). Catalysed by aspartate-semialdehyde dehydrogenase: asd (RI196_10475).
  Links 2-Oxoglutarate + L-Phenylalanine and L-Glutamate + Phenylpyruvate. L-Phenylalanine + 2-Oxoglutarate <=> Phenylpyruvate + L-Glutamate (R00694, EC 2.6.1.1). Catalysed by aspartate aminotransferase: RI196_11515.
  Links 2-Oxoglutarate + L-Tyrosine and L-Glutamate + 3-(4-Hydroxyphenyl)pyruvate. L-Tyrosine + 2-Oxoglutarate <=> 3-(4-Hydroxyphenyl)pyruvate + L-Glutamate (R00734, EC 2.6.1.1). Catalysed by aspartate aminotransferase: RI196_11515.
  2-Oxoglutarate => Succinyl-CoA. 2 Reduced ferredoxin + Succinyl-CoA + CO2 + 2 H+ <=> 2 Oxidized ferredoxin + 2-Oxoglutarate + CoA (R01197, EC 1.2.7.11, 1.2.7.3). Catalysed by 2-oxoglutarate/2-oxoacid ferredoxin oxidoreductase subunit alpha: RI196_10370; 2-oxoglutarate/2-oxoacid ferredoxin oxidoreductase subunit beta: RI196_10365.
  2-Oxoglutarate => Succinyl-CoA. 2-Oxoglutarate + CoA + NAD+ <=> Succinyl-CoA + CO2 + NADH + H+ (R08549, EC 1.2.1.105). Catalysed by 2-oxoglutarate dehydrogenase E1 component: sucA (RI196_08385); dihydrolipoyl dehydrogenase: lpdA (RI196_02560), lpdA (RI196_08050), lpdA (RI196_12355); 2-oxoglutarate dehydrogenase E2 component (dihydrolipoamide succinyltransferase): odhB (RI196_08390).
  2-Oxoadipate => Glutaryl-CoA. 2-Oxoadipate + CoA + NAD+ <=> Glutaryl-CoA + CO2 + NADH + H+ (R01933, EC 1.2.1.-). Catalysed by dihydrolipoyl dehydrogenase: lpdA; 2-oxoglutarate dehydrogenase E2 component (dihydrolipoamide succinyltransferase): odhB.
  Pyruvate => Acetyl-CoA. Pyruvate + CoA + NAD+ <=> Acetyl-CoA + CO2 + NADH + H+ (R00209, EC 1.2.1.104). Catalysed by pyruvate dehydrogenase E1 component subunit alpha: pdhA (RI196_08035); pyruvate dehydrogenase E1 component subunit beta: RI196_08040; dihydrolipoyl dehydrogenase: lpdA; pyruvate dehydrogenase E2 component (dihydrolipoyllysine-residue acetyltransferase): RI196_02435, RI196_02555, RI196_08045, RI196_14815, RI196_18010.
  Pyruvate => Acetyl-CoA. 2 Reduced ferredoxin + Acetyl-CoA + CO2 + 2 H+ <=> 2 Oxidized ferredoxin + Pyruvate + CoA (R01196, EC 1.2.7.11). Catalysed by 2-oxoglutarate/2-oxoacid ferredoxin oxidoreductase subunit alpha: RI196_10370; 2-oxoglutarate/2-oxoacid ferredoxin oxidoreductase subunit beta: RI196_10365.
  3-Methyl-2-oxobutanoic acid => 2-Methylpropanoyl-CoA. 3-Methyl-2-oxobutanoic acid + CoA + NAD+ <=> 2-Methylpropanoyl-CoA + CO2 + NADH + H+ (R01210, EC 1.2.1.25). Catalysed by 2-oxoisovalerate dehydrogenase E1 component subunit alpha: RI196_12350; 2-oxoisovalerate dehydrogenase E1 component subunit beta: RI196_12345; dihydrolipoyl dehydrogenase: lpdA; 2-oxoisovalerate dehydrogenase E2 component (dihydrolipoyl transacylase): RI196_12340.
  2-Oxobutanoate <=> (S)-2-Aminobutanoate. (S)-2-Aminobutanoate + 2-Oxoglutarate <=> 2-Oxobutanoate + L-Glutamate (R10991, EC 2.6.1.42). Catalysed by branched-chain amino acid aminotransferase: RI196_01850.
  (S)-3-Methyl-2-oxopentanoic acid => (S)-2-Methylbutanoyl-CoA. (S)-3-Methyl-2-oxopentanoic acid + CoA + NAD+ <=> (S)-2-Methylbutanoyl-CoA + CO2 + NADH + H+ (R03171, EC 1.2.1.25). Catalysed by 2-oxoisovalerate dehydrogenase E1 component subunit alpha: RI196_12350; 2-oxoisovalerate dehydrogenase E1 component subunit beta: RI196_12345; dihydrolipoyl dehydrogenase: lpdA; 2-oxoisovalerate dehydrogenase E2 component (dihydrolipoyl transacylase): RI196_12340.
  Oxaloacetate <=> L-Aspartate. L-Aspartate + 2-Oxoglutarate <=> Oxaloacetate + L-Glutamate (R00355, EC 2.6.1.1). Catalysed by aspartate aminotransferase: RI196_11515.
  alpha-Isopropylmalate => (2R,3S)-3-Isopropylmalate. (2R,3S)-3-Isopropylmalate <=> alpha-Isopropylmalate (R10170, EC 4.2.1.33). Catalysed by 3-isopropylmalate/(R)-2-methylmalate dehydratase large subunit: leuC; 3-isopropylmalate/(R)-2-methylmalate dehydratase small subunit: leuD.
  (2R,3S)-3-Isopropylmalate => 4-Methyl-2-oxopentanoate. (2R,3S)-3-Isopropylmalate + NAD+ <=> 4-Methyl-2-oxopentanoate + CO2 + NADH + H+ (R10052, EC 1.1.1.85). Catalysed by 3-isopropylmalate dehydrogenase: leuB.
  4-Methyl-2-oxopentanoate <=> L-Leucine. L-Leucine + 2-Oxoglutarate <=> 4-Methyl-2-oxopentanoate + L-Glutamate (R01090, EC 2.6.1.42). Catalysed by branched-chain amino acid aminotransferase: RI196_01850.
  4-Methyl-2-oxopentanoate => 3-Methylbutanoyl-CoA. 4-Methyl-2-oxopentanoate + CoA + NAD+ <=> 3-Methylbutanoyl-CoA + CO2 + NADH + H+ (R01651, EC 1.2.1.25). Catalysed by 2-oxoisovalerate dehydrogenase E1 component subunit alpha: RI196_12350; 2-oxoisovalerate dehydrogenase E1 component subunit beta: RI196_12345; dihydrolipoyl dehydrogenase: lpdA; 2-oxoisovalerate dehydrogenase E2 component (dihydrolipoyl transacylase): RI196_12340.
  2-(2'-Methylthio)ethylmalic acid <=> 3-(2'-Methylthio)ethylmalic acid (R08620, EC 4.2.1.170). Catalysed by 3-isopropylmalate/(R)-2-methylmalate dehydratase large subunit: leuC.
  Links 2-Oxo-5-methylthiopentanoic acid and Homomethionine. 2-Oxo-5-methylthiopentanoic acid + L-Amino acid <=> Homomethionine + 2-Oxo acid (R08622, EC 2.6.1.-). Catalysed by branched-chain amino acid aminotransferase: RI196_01850.
  2-(3'-Methylthio)propylmalic acid <=> 3-(3'-Methylthio)propylmalic acid (R08624, EC 4.2.1.170). Catalysed by 3-isopropylmalate/(R)-2-methylmalate dehydratase large subunit: leuC.
  Links 2-Oxo-6-methylthiohexanoic acid and Dihomomethionine. 2-Oxo-6-methylthiohexanoic acid + L-Amino acid <=> Dihomomethionine + 2-Oxo acid (R08626, EC 2.6.1.-). Catalysed by branched-chain amino acid aminotransferase: RI196_01850.
  2-(4'-Methylthio)butylmalic acid <=> 3-(4'-Methylthio)butylmalic acid (R08628, EC 4.2.1.170). Catalysed by 3-isopropylmalate/(R)-2-methylmalate dehydratase large subunit: leuC.
  2-(5'-Methylthio)pentylmalic acid <=> 3-(5'-Methylthio)pentylmalic acid (R08634, EC 4.2.1.170). Catalysed by 3-isopropylmalate/(R)-2-methylmalate dehydratase large subunit: leuC.
  2-(6'-Methylthio)hexylmalic acid <=> 3-(6'-Methylthio)hexylmalic acid (R08641, EC 4.2.1.170). Catalysed by 3-isopropylmalate/(R)-2-methylmalate dehydratase large subunit: leuC.
  2-(7'-Methylthio)heptylmalic acid <=> 3-(7'-Methylthio)heptylmalic acid (R08645, EC 4.2.1.170). Catalysed by 3-isopropylmalate/(R)-2-methylmalate dehydratase large subunit: leuC.

[Modules complete in this genome]
  Valine/isoleucine biosynthesis, pyruvate => valine / 2-oxobutanoate => isoleucine (M00019)
  Ornithine biosynthesis, glutamate => ornithine (M00028)
  Citrate cycle, first carbon oxidation, oxaloacetate => 2-oxoglutarate (M00010)
  Citrate cycle, second carbon oxidation, 2-oxoglutarate => oxaloacetate (M00011)
  Leucine biosynthesis, 2-oxoisovalerate => 2-oxoisocaproate (M00432)
  Pyruvate oxidation, pyruvate => acetyl-CoA (M00307)
